AGORA2 Escherichia coli J53: Transport, periplasmatic (part 1 of 5)
Organism: Escherichia coli J53
1154 reactions.

1. 1,5-Diaminopentane diffusion extracellular to periplasm
   1,5-Diaminopentane [extracellular space] ⇌ 1,5-Diaminopentane [periplasm]

2. Lysine/Cadaverine antiporter, periplasmatic
   1,5-Diaminopentane [cytosol] + proton [periplasm] + L-lysine [periplasm] ⇌ 1,5-Diaminopentane [periplasm] + proton [cytosol] + L-lysine [cytosol]

3. L-lysine reversible transport via proton symport, periplasmatic
   proton [periplasm] + L-lysine [periplasm] ⇌ proton [cytosol] + L-lysine [cytosol]

4. L-lysine transport out via proton antiport (cytoplasm to extracellular), periplasmatic
   proton [periplasm] + L-lysine [cytosol] → proton [cytosol] + L-lysine [periplasm]

5. L-lysine diffusion extracellular to periplasm
   L-lysine [extracellular space] ⇌ L-lysine [periplasm]

6. 1,5-Diaminopentane (cadaverine) export, periplasmatic
   1,5-Diaminopentane [cytosol] → 1,5-Diaminopentane [periplasm]

7. 1-hydroxy S-ibuprofen-glucuronide diffusion extracellular to periplasm
   1-hydroxy S-ibuprofen-glucuronide [extracellular space] ⇌ 1-hydroxy S-ibuprofen-glucuronide [periplasm]

8. Glucuronate transport in via proton symport (in),1-hydroxy S-ibuprofen-glucuronide, periplasmatic
   1-hydroxy S-ibuprofen-glucuronide [periplasm] + proton [periplasm] → 1-hydroxy S-ibuprofen-glucuronide [cytosol] + proton [cytosol]

9. beta-glucuronidase reaction product export,1-hydroxy S-ibuprofen, periplasmatic
   1-hydroxy S-ibuprofen [cytosol] → 1-hydroxy S-ibuprofen [periplasm]

10. 1-hydroxy S-ibuprofen diffusion extracellular to periplasm
   1-hydroxy S-ibuprofen [extracellular space] ⇌ 1-hydroxy S-ibuprofen [periplasm]

11. 1-OH-midazolam-glucuronide diffusion extracellular to periplasm
   1-OH-midazolam-glucuronide [extracellular space] ⇌ 1-OH-midazolam-glucuronide [periplasm]

12. Glucuronate transport in via proton symport 1-OH-midazolam-glucuronide, periplasmatic
   1-OH-midazolam-glucuronide [periplasm] + proton [periplasm] → 1-OH-midazolam-glucuronide [cytosol] + proton [cytosol]

13. beta-glucuronidase reaction product export 1-OH-midazolam, periplasmatic
   1-OH-midazolam [cytosol] → 1-OH-midazolam [periplasm]

14. 1-OH-midazolam diffusion extracellular to periplasm
   1-OH-midazolam [extracellular space] ⇌ 1-OH-midazolam [periplasm]

15. 2-Dehydro-3-deoxy-D-gluconate diffusion extracellular to periplasm
   2-Dehydro-3-deoxy-D-gluconate [extracellular space] ⇌ 2-Dehydro-3-deoxy-D-gluconate [periplasm]

16. 2-dehydro-3-deoxy-D-gluconate transport via proton symport, reversible, periplasmatic
   2-Dehydro-3-deoxy-D-gluconate [periplasm] + proton [periplasm] ⇌ 2-Dehydro-3-deoxy-D-gluconate [cytosol] + proton [cytosol]

17. 2-Demethylmenaquinone 8 diffusion extracellular to periplasm
   2-Demethylmenaquinone 8 [extracellular space] ⇌ 2-Demethylmenaquinone 8 [periplasm]

18. 2-Demethylmenaquinone 8 uptake via ABC transporter, periplasmatic
   2-Demethylmenaquinone 8 [periplasm] + ATP [cytosol] + Water [cytosol] → 2-Demethylmenaquinone 8 [cytosol] + ADP [cytosol] + proton [cytosol] + hydrogenphosphate [cytosol]

19. 2-hydroxy-atorvastatin-acyl-glucuronide diffusion extracellular to periplasm
   2-hydroxy-atorvastatin-acyl-glucuronide [extracellular space] ⇌ 2-hydroxy-atorvastatin-acyl-glucuronide [periplasm]

20. Glucuronate transport in via proton symport 2-hydroxy-atorvastatin-acyl-glucuronide, periplasmatic
   2-hydroxy-atorvastatin-acyl-glucuronide [periplasm] + proton [periplasm] → 2-hydroxy-atorvastatin-acyl-glucuronide [cytosol] + proton [cytosol]

21. beta-glucuronidase reaction product export 2-hydroxy-atorvastatin-acid / ortho-hydroxy-atorvastatin acid, periplasmatic
   2-hydroxy-atorvastatin-acid / ortho-hydroxy-atorvastatin acid [cytosol] → 2-hydroxy-atorvastatin-acid / ortho-hydroxy-atorvastatin acid [periplasm]

22. 2-hydroxy-atorvastatin-acid / ortho-hydroxy-atorvastatin acid diffusion extracellular to periplasm
   2-hydroxy-atorvastatin-acid / ortho-hydroxy-atorvastatin acid [extracellular space] ⇌ 2-hydroxy-atorvastatin-acid / ortho-hydroxy-atorvastatin acid [periplasm]

23. 2-hydroxy-atorvastatin-lactone-glucuronide diffusion extracellular to periplasm
   2-hydroxy-atorvastatin-lactone-glucuronide [extracellular space] ⇌ 2-hydroxy-atorvastatin-lactone-glucuronide [periplasm]

24. Glucuronate transport in via proton symport 2-hydroxy-atorvastatin-lactone-glucuronide, periplasmatic
   2-hydroxy-atorvastatin-lactone-glucuronide [periplasm] + proton [periplasm] → 2-hydroxy-atorvastatin-lactone-glucuronide [cytosol] + proton [cytosol]

25. beta-glucuronidase reaction product export 2-hydroxy-atorvastatin-lactone / ortho-hydroxy-atorvastatin lactone, periplasmatic
   2-hydroxy-atorvastatin-lactone / ortho-hydroxy-atorvastatin lactone [cytosol] → 2-hydroxy-atorvastatin-lactone / ortho-hydroxy-atorvastatin lactone [periplasm]

26. 2-hydroxy-atorvastatin-lactone / ortho-hydroxy-atorvastatin lactone diffusion extracellular to periplasm
   2-hydroxy-atorvastatin-lactone / ortho-hydroxy-atorvastatin lactone [extracellular space] ⇌ 2-hydroxy-atorvastatin-lactone / ortho-hydroxy-atorvastatin lactone [periplasm]

27. 2-hydroxy S-ibuprofen-glucuronide diffusion extracellular to periplasm
   2-hydroxy S-ibuprofen-glucuronide [extracellular space] ⇌ 2-hydroxy S-ibuprofen-glucuronide [periplasm]

28. Glucuronate transport in via proton symport (in),2-hydroxy S-ibuprofen-glucuronide, periplasmatic
   2-hydroxy S-ibuprofen-glucuronide [periplasm] + proton [periplasm] → 2-hydroxy S-ibuprofen-glucuronide [cytosol] + proton [cytosol]

29. beta-glucuronidase reaction product export,2-hydroxy-S-ibuprofen, periplasmatic
   2-hydroxy-S-ibuprofen [cytosol] → 2-hydroxy-S-ibuprofen [periplasm]

30. 2-hydroxy-S-ibuprofen diffusion extracellular to periplasm
   2-hydroxy-S-ibuprofen [extracellular space] ⇌ 2-hydroxy-S-ibuprofen [periplasm]

31. 2-Oxobutanoate diffusion extracellular to periplasm
   2-Oxobutanoate [extracellular space] ⇌ 2-Oxobutanoate [periplasm]

32. 2-Oxobutanoate transport via proton symport, reversible, periplasmatic
   2-Oxobutanoate [periplasm] + proton [periplasm] ⇌ 2-Oxobutanoate [cytosol] + proton [cytosol]

33. 2-Hydroxy Carbamazepine Glucuronide diffusion extracellular to periplasm
   2-Hydroxy Carbamazepine Glucuronide [extracellular space] ⇌ 2-Hydroxy Carbamazepine Glucuronide [periplasm]

34. Glucuronate transport in via proton symport 2-Hydroxy Carbamazepine Glucuronide, periplasmatic
   2-Hydroxy Carbamazepine Glucuronide [periplasm] + proton [periplasm] → 2-Hydroxy Carbamazepine Glucuronide [cytosol] + proton [cytosol]

35. beta-glucuronidase reaction product export 2-Hydroxycarbamazepine, periplasmatic
   2-Hydroxycarbamazepine [cytosol] → 2-Hydroxycarbamazepine [periplasm]

36. 2-Hydroxycarbamazepine diffusion extracellular to periplasm
   2-Hydroxycarbamazepine [extracellular space] ⇌ 2-Hydroxycarbamazepine [periplasm]

37. 2-Hydroxymetronidazole Glucuronide diffusion extracellular to periplasm
   2-Hydroxymetronidazole Glucuronide [extracellular space] ⇌ 2-Hydroxymetronidazole Glucuronide [periplasm]

38. Glucuronate transport in via proton symport 2-Hydroxymetronidazole Glucuronide, periplasmatic
   2-Hydroxymetronidazole Glucuronide [periplasm] + proton [periplasm] → 2-Hydroxymetronidazole Glucuronide [cytosol] + proton [cytosol]

39. beta-glucuronidase reaction product export 2-Hydroxymetronidazole, periplasmatic
   2-Hydroxymetronidazole [cytosol] → 2-Hydroxymetronidazole [periplasm]

40. 2-Hydroxymetronidazole diffusion extracellular to periplasm
   2-Hydroxymetronidazole [extracellular space] ⇌ 2-Hydroxymetronidazole [periplasm]

41. L-dopa diffusion extracellular to periplasm
   L-dopa [extracellular space] ⇌ L-dopa [periplasm]

42. L-Dopa/Dopamine antiport, periplasmatic
   L-dopa [periplasm] + Dopamine [cytosol] ⇌ L-dopa [cytosol] + Dopamine [periplasm]

43. Dopamine diffusion extracellular to periplasm
   Dopamine [extracellular space] ⇌ Dopamine [periplasm]

44. 3-hydroxy S-ibuprofen-glucuronide diffusion extracellular to periplasm
   3-hydroxy S-ibuprofen-glucuronide [extracellular space] ⇌ 3-hydroxy S-ibuprofen-glucuronide [periplasm]

45. Glucuronate transport in via proton symport (in),3-hydroxy S-ibuprofen-glucuronide, periplasmatic
   3-hydroxy S-ibuprofen-glucuronide [periplasm] + proton [periplasm] → 3-hydroxy S-ibuprofen-glucuronide [cytosol] + proton [cytosol]

46. beta-glucuronidase reaction product export,3-hydroxy S-ibuprofen, periplasmatic
   3-hydroxy S-ibuprofen [cytosol] → 3-hydroxy S-ibuprofen [periplasm]

47. 3-hydroxy S-ibuprofen diffusion extracellular to periplasm
   3-hydroxy S-ibuprofen [extracellular space] ⇌ 3-hydroxy S-ibuprofen [periplasm]

48. beta-glucuronidase reaction product export 3-methoxy-acetaminophen, periplasmatic
   3-methoxy-acetaminophen [cytosol] → 3-methoxy-acetaminophen [periplasm]

49. 3-methoxy-acetaminophen diffusion extracellular to periplasm
   3-methoxy-acetaminophen [extracellular space] ⇌ 3-methoxy-acetaminophen [periplasm]

50. 3-Hydroxy Carbamazepine Glucuronide diffusion extracellular to periplasm
   3-Hydroxy Carbamazepine Glucuronide [extracellular space] ⇌ 3-Hydroxy Carbamazepine Glucuronide [periplasm]

51. Glucuronate transport in via proton symport 3-Hydroxy Carbamazepine Glucuronide, periplasmatic
   3-Hydroxy Carbamazepine Glucuronide [periplasm] + proton [periplasm] → 3-Hydroxy Carbamazepine Glucuronide [cytosol] + proton [cytosol]

52. beta-glucuronidase reaction product export 3-Hydroxycarbamazepine, periplasmatic
   3-Hydroxycarbamazepine [cytosol] → 3-Hydroxycarbamazepine [periplasm]

53. 3-Hydroxycarbamazepine diffusion extracellular to periplasm
   3-Hydroxycarbamazepine [extracellular space] ⇌ 3-Hydroxycarbamazepine [periplasm]

54. 3-Hydroxydesloratadine Glucuronide diffusion extracellular to periplasm
   3-Hydroxydesloratadine Glucuronide [extracellular space] ⇌ 3-Hydroxydesloratadine Glucuronide [periplasm]

55. Glucuronate transport in via proton symport 3-Hydroxydesloratadine Glucuronide, periplasmatic
   3-Hydroxydesloratadine Glucuronide [periplasm] + proton [periplasm] → 3-Hydroxydesloratadine Glucuronide [cytosol] + proton [cytosol]

56. beta-glucuronidase reaction product export 3-Hydroxydesloratadine, periplasmatic
   3-Hydroxydesloratadine [cytosol] → 3-Hydroxydesloratadine [periplasm]

57. 3-Hydroxydesloratadine diffusion extracellular to periplasm
   3-Hydroxydesloratadine [extracellular space] ⇌ 3-Hydroxydesloratadine [periplasm]

58. 3-Hydroxy N-Desethylamiodarone Glucuronide (3-Hydroxy_MDEA_Glc) (M15) diffusion extracellular to periplasm
   3-Hydroxy N-Desethylamiodarone Glucuronide (3-Hydroxy_MDEA_Glc) (M15) [extracellular space] ⇌ 3-Hydroxy N-Desethylamiodarone Glucuronide (3-Hydroxy_MDEA_Glc) (M15) [periplasm]

59. Glucuronate transport in via proton symport 3-Hydroxy N-Desethylamiodarone Glucuronide (3-Hydroxy_MDEA_Glc) (M15), periplasmatic
   3-Hydroxy N-Desethylamiodarone Glucuronide (3-Hydroxy_MDEA_Glc) (M15) [periplasm] + proton [periplasm] → 3-Hydroxy N-Desethylamiodarone Glucuronide (3-Hydroxy_MDEA_Glc) (M15) [cytosol] + proton [cytosol]

60. beta-glucuronidase reaction product export 3-Hydroxy N-Desethylamiodarone (3-Hydroxy_MDEA) (M8), periplasmatic
   3-Hydroxy N-Desethylamiodarone (3-Hydroxy_MDEA) (M8) [cytosol] → 3-Hydroxy N-Desethylamiodarone (3-Hydroxy_MDEA) (M8) [periplasm]

61. 3-Hydroxy N-Desethylamiodarone (3-Hydroxy_MDEA) (M8) diffusion extracellular to periplasm
   3-Hydroxy N-Desethylamiodarone (3-Hydroxy_MDEA) (M8) [extracellular space] ⇌ 3-Hydroxy N-Desethylamiodarone (3-Hydroxy_MDEA) (M8) [periplasm]

62. 3-Hydroxymorphinan O-Glucuronide diffusion extracellular to periplasm
   3-Hydroxymorphinan O-Glucuronide [extracellular space] ⇌ 3-Hydroxymorphinan O-Glucuronide [periplasm]

63. Glucuronate transport in via proton symport 3-Hydroxymorphinan O-Glucuronide, periplasmatic
   3-Hydroxymorphinan O-Glucuronide [periplasm] + proton [periplasm] → 3-Hydroxymorphinan O-Glucuronide [cytosol] + proton [cytosol]

64. beta-glucuronidase reaction product export 3-Hydroxymorphinan, periplasmatic
   3-Hydroxymorphinan [cytosol] → 3-Hydroxymorphinan [periplasm]

65. 3-Hydroxymorphinan diffusion extracellular to periplasm
   3-Hydroxymorphinan [extracellular space] ⇌ 3-Hydroxymorphinan [periplasm]

66. 4-Aminobutanoate diffusion extracellular to periplasm
   4-Aminobutanoate [extracellular space] ⇌ 4-Aminobutanoate [periplasm]

67. 4-aminobutyrate reversible transport in via proton symport, irreversible, periplasmatic
   4-Aminobutanoate [periplasm] + proton [periplasm] → 4-Aminobutanoate [cytosol] + proton [cytosol]

68. 4-aminobutyrate/glutamate antiport, periplasmatic
   4-Aminobutanoate [cytosol] + L-glutamate [periplasm] ⇌ 4-Aminobutanoate [periplasm] + L-glutamate [cytosol]

69. 4-Aminobenzoate diffusion extracellular to periplasm
   4-Aminobenzoate [extracellular space] ⇌ 4-Aminobenzoate [periplasm]

70. 4-aminobenzoic acid transport via proton symport, periplasmatic
   4-Aminobenzoate [periplasm] + proton [periplasm] → 4-Aminobenzoate [cytosol] + proton [cytosol]

71. 4-Dehydroxytempol 1-O-Glucuronide diffusion extracellular to periplasm
   4-Dehydroxytempol 1-O-Glucuronide [extracellular space] ⇌ 4-Dehydroxytempol 1-O-Glucuronide [periplasm]

72. Glucuronate transport in via proton symport 4-Dehydroxytempol 1-O-Glucuronide, periplasmatic
   4-Dehydroxytempol 1-O-Glucuronide [periplasm] + proton [periplasm] → 4-Dehydroxytempol 1-O-Glucuronide [cytosol] + proton [cytosol]

73. beta-glucuronidase reaction product export 4-Dehydroxytempol, periplasmatic
   4-Dehydroxytempol [cytosol] → 4-Dehydroxytempol [periplasm]

74. 4-Dehydroxytempol diffusion extracellular to periplasm
   4-Dehydroxytempol [extracellular space] ⇌ 4-Dehydroxytempol [periplasm]

75. 4-OH-midazolam-glucuronide diffusion extracellular to periplasm
   4-OH-midazolam-glucuronide [extracellular space] ⇌ 4-OH-midazolam-glucuronide [periplasm]

76. Glucuronate transport in via proton symport 4-OH-midazolam-glucuronide, periplasmatic
   4-OH-midazolam-glucuronide [periplasm] + proton [periplasm] → 4-OH-midazolam-glucuronide [cytosol] + proton [cytosol]

77. (4-hydroxyphenyl)acetaldehyde diffusion extracellular to periplasm
   (4-hydroxyphenyl)acetaldehyde [extracellular space] ⇌ (4-hydroxyphenyl)acetaldehyde [periplasm]

78. (4-hydroxyphenyl)acetaldehyde transport in via proton symport reversible, periplasmatic
   (4-hydroxyphenyl)acetaldehyde [periplasm] + proton [periplasm] ⇌ (4-hydroxyphenyl)acetaldehyde [cytosol] + proton [cytosol]

79. beta-glucuronidase reaction product export 4-OH-midazolam, periplasmatic
   4-OH-midazolam [cytosol] → 4-OH-midazolam [periplasm]

80. 4-OH-midazolam diffusion extracellular to periplasm
   4-OH-midazolam [extracellular space] ⇌ 4-OH-midazolam [periplasm]

81. 4-Hydroxydiclofenac Glucuronide diffusion extracellular to periplasm
   4-Hydroxydiclofenac Glucuronide [extracellular space] ⇌ 4-Hydroxydiclofenac Glucuronide [periplasm]

82. Glucuronate transport in via proton symport 4-Hydroxydiclofenac Glucuronide, periplasmatic
   4-Hydroxydiclofenac Glucuronide [periplasm] + proton [periplasm] → 4-Hydroxydiclofenac Glucuronide [cytosol] + proton [cytosol]

83. beta-glucuronidase reaction product export 4-Hydroxydiclofenac, periplasmatic
   4-Hydroxydiclofenac [cytosol] → 4-Hydroxydiclofenac [periplasm]

84. 4-Hydroxydiclofenac diffusion extracellular to periplasm
   4-Hydroxydiclofenac [extracellular space] ⇌ 4-Hydroxydiclofenac [periplasm]

85. 4-Hydroxybenzyl Ketoprofen Glucuronide diffusion extracellular to periplasm
   4-Hydroxybenzyl Ketoprofen Glucuronide [extracellular space] ⇌ 4-Hydroxybenzyl Ketoprofen Glucuronide [periplasm]

86. Glucuronate transport in via proton symport 4-Hydroxybenzyl Ketoprofen Glucuronide, periplasmatic
   4-Hydroxybenzyl Ketoprofen Glucuronide [periplasm] + proton [periplasm] → 4-Hydroxybenzyl Ketoprofen Glucuronide [cytosol] + proton [cytosol]

87. beta-glucuronidase reaction product export 4-Hydroxybenzyl Ketoprofen, periplasmatic
   4-Hydroxybenzyl Ketoprofen [cytosol] → 4-Hydroxybenzyl Ketoprofen [periplasm]

88. 4-Hydroxybenzyl Ketoprofen diffusion extracellular to periplasm
   4-Hydroxybenzyl Ketoprofen [extracellular space] ⇌ 4-Hydroxybenzyl Ketoprofen [periplasm]

89. 4-Hydroxy Levamisole Glucuronide diffusion extracellular to periplasm
   4-Hydroxy Levamisole Glucuronide [extracellular space] ⇌ 4-Hydroxy Levamisole Glucuronide [periplasm]

90. Glucuronate transport in via proton symport 4-Hydroxy Levamisole Glucuronide, periplasmatic
   4-Hydroxy Levamisole Glucuronide [periplasm] + proton [periplasm] → 4-Hydroxy Levamisole Glucuronide [cytosol] + proton [cytosol]

91. beta-glucuronidase reaction product export 4-Hydroxy Levamisole (M1), periplasmatic
   4-Hydroxy Levamisole (M1) [cytosol] → 4-Hydroxy Levamisole (M1) [periplasm]

92. 4-Hydroxy Levamisole (M1) diffusion extracellular to periplasm
   4-Hydroxy Levamisole (M1) [extracellular space] ⇌ 4-Hydroxy Levamisole (M1) [periplasm]

93. 4-Hydroxymethamphetamine Glucuronide diffusion extracellular to periplasm
   4-Hydroxymethamphetamine Glucuronide [extracellular space] ⇌ 4-Hydroxymethamphetamine Glucuronide [periplasm]

94. Glucuronate transport in via proton symport 4-Hydroxymethamphetamine Glucuronide, periplasmatic
   4-Hydroxymethamphetamine Glucuronide [periplasm] + proton [periplasm] → 4-Hydroxymethamphetamine Glucuronide [cytosol] + proton [cytosol]

95. beta-glucuronidase reaction product export 4-Hydroxymethamphetamine, periplasmatic
   4-Hydroxymethamphetamine [cytosol] → 4-Hydroxymethamphetamine [periplasm]

96. 4-Hydroxymethamphetamine diffusion extracellular to periplasm
   4-Hydroxymethamphetamine [extracellular space] ⇌ 4-Hydroxymethamphetamine [periplasm]

97. 4-Hydroxypropranolol Glucuronide diffusion extracellular to periplasm
   4-Hydroxypropranolol Glucuronide [extracellular space] ⇌ 4-Hydroxypropranolol Glucuronide [periplasm]

98. Glucuronate transport in via proton symport 4-Hydroxypropranolol Glucuronide, periplasmatic
   4-Hydroxypropranolol Glucuronide [periplasm] + proton [periplasm] → 4-Hydroxypropranolol Glucuronide [cytosol] + proton [cytosol]

99. beta-glucuronidase reaction product export 4-Hydroxypropanolol, periplasmatic
   4-Hydroxypropanolol [cytosol] → 4-Hydroxypropanolol [periplasm]

100. 4-Hydroxypropanolol diffusion extracellular to periplasm
   4-Hydroxypropanolol [extracellular space] ⇌ 4-Hydroxypropanolol [periplasm]

101. 4-Hydroxy Triazolam Glucuronide diffusion extracellular to periplasm
   4-Hydroxy Triazolam Glucuronide [extracellular space] ⇌ 4-Hydroxy Triazolam Glucuronide [periplasm]

102. Glucuronate transport in via proton symport 4-Hydroxy Triazolam Glucuronide, periplasmatic
   4-Hydroxy Triazolam Glucuronide [periplasm] + proton [periplasm] → 4-Hydroxy Triazolam Glucuronide [cytosol] + proton [cytosol]

103. beta-glucuronidase reaction product export 4-Hydroxytriazolam, periplasmatic
   4-Hydroxytriazolam [cytosol] → 4-Hydroxytriazolam [periplasm]

104. 4-Hydroxytriazolam diffusion extracellular to periplasm
   4-Hydroxytriazolam [extracellular space] ⇌ 4-Hydroxytriazolam [periplasm]

105. 4-Hydroxyvoriconazole Glucuronide diffusion extracellular to periplasm
   4-Hydroxyvoriconazole Glucuronide [extracellular space] ⇌ 4-Hydroxyvoriconazole Glucuronide [periplasm]

106. Glucuronate transport in via proton symport 4-Hydroxyvoriconazole Glucuronide, periplasmatic
   4-Hydroxyvoriconazole Glucuronide [periplasm] + proton [periplasm] → 4-Hydroxyvoriconazole Glucuronide [cytosol] + proton [cytosol]

107. beta-glucuronidase reaction product export 4-Hydroxyvoriconazole, periplasmatic
   4-Hydroxyvoriconazole [cytosol] → 4-Hydroxyvoriconazole [periplasm]

108. 4-Hydroxyvoriconazole diffusion extracellular to periplasm
   4-Hydroxyvoriconazole [extracellular space] ⇌ 4-Hydroxyvoriconazole [periplasm]

109. 5-aminosalicylic acid (Mesalamine) diffusion extracellular to periplasm
   5-Aminosalicylic Acid (Mesalamine) [extracellular space] ⇌ 5-Aminosalicylic Acid (Mesalamine) [periplasm]

110. 5-aminosalicylic acid permease, periplasmatic
   5-Aminosalicylic Acid (Mesalamine) [periplasm] ⇌ 5-Aminosalicylic Acid (Mesalamine) [cytosol]

111. 5-Fluorouracil diffusion extracellular to periplasm
   5-Fluorouracil [extracellular space] ⇌ 5-Fluorouracil [periplasm]

112. 5-Fluorouracil transport via Faciliated Diffusion, periplasmatic
   5-Fluorouracil [periplasm] ⇌ 5-Fluorouracil [cytosol]

113. 5-Methyltetrahydrofolate diffusion extracellular to periplasm
   5-Methyltetrahydrofolate [extracellular space] ⇌ 5-Methyltetrahydrofolate [periplasm]

114. 5-hydroxy-fluvastatin-glucuronide diffusion extracellular to periplasm
   5-hydroxy-fluvastatin-glucuronide [extracellular space] ⇌ 5-hydroxy-fluvastatin-glucuronide [periplasm]

115. Glucuronate transport in via proton symport 5-hydroxy-fluvastatin-glucuronide, periplasmatic
   5-hydroxy-fluvastatin-glucuronide [periplasm] + proton [periplasm] → 5-hydroxy-fluvastatin-glucuronide [cytosol] + proton [cytosol]

116. beta-glucuronidase reaction product export 5-hydroxy-fluvastatin, periplasmatic
   5-hydroxy-fluvastatin [cytosol] → 5-hydroxy-fluvastatin [periplasm]

117. 5-hydroxy-fluvastatin diffusion extracellular to periplasm
   5-hydroxy-fluvastatin [extracellular space] ⇌ 5-hydroxy-fluvastatin [periplasm]

118. 5-Hydroxy-Sulfapyridine-O-Glucuronide diffusion extracellular to periplasm
   5-Hydroxy-Sulfapyridine-O-Glucuronide [extracellular space] ⇌ 5-Hydroxy-Sulfapyridine-O-Glucuronide [periplasm]

119. Glucuronate transport in via proton symport 5-Hydroxy-Sulfapyridine-O-Glucuronide, periplasmatic
   5-Hydroxy-Sulfapyridine-O-Glucuronide [periplasm] + proton [periplasm] → 5-Hydroxy-Sulfapyridine-O-Glucuronide [cytosol] + proton [cytosol]

120. beta-glucuronidase reaction product export 5-Hydroxy-Sulfapyridine, periplasmatic
   5-Hydroxy-Sulfapyridine [cytosol] → 5-Hydroxy-Sulfapyridine [periplasm]

121. 5-Hydroxy-Sulfapyridine diffusion extracellular to periplasm
   5-Hydroxy-Sulfapyridine [extracellular space] ⇌ 5-Hydroxy-Sulfapyridine [periplasm]

122. 6-beta-OH-gliclazide-glucuronide diffusion extracellular to periplasm
   6-beta-OH-gliclazide-glucuronide [extracellular space] ⇌ 6-beta-OH-gliclazide-glucuronide [periplasm]

123. Glucuronate transport in via proton symport 6-beta-OH-gliclazide-glucuronide, periplasmatic
   6-beta-OH-gliclazide-glucuronide [periplasm] + proton [periplasm] → 6-beta-OH-gliclazide-glucuronide [cytosol] + proton [cytosol]

124. beta-glucuronidase reaction product export 6-beta-OH-gliclazide, periplasmatic
   6-beta-OH-gliclazide [cytosol] → 6-beta-OH-gliclazide [periplasm]

125. 6-beta-OH-gliclazide diffusion extracellular to periplasm
   6-beta-OH-gliclazide [extracellular space] ⇌ 6-beta-OH-gliclazide [periplasm]

126. 6-hydroxy-fluvastatin-glucuronide diffusion extracellular to periplasm
   6-hydroxy-fluvastatin-glucuronide [extracellular space] ⇌ 6-hydroxy-fluvastatin-glucuronide [periplasm]

127. Glucuronate transport in via proton symport 6-hydroxy-fluvastatin-glucuronide, periplasmatic
   6-hydroxy-fluvastatin-glucuronide [periplasm] + proton [periplasm] → 6-hydroxy-fluvastatin-glucuronide [cytosol] + proton [cytosol]

128. beta-glucuronidase reaction product export 6-hydroxy-fluvastatin, periplasmatic
   6-hydroxy-fluvastatin [cytosol] → 6-hydroxy-fluvastatin [periplasm]

129. 6-hydroxy-fluvastatin diffusion extracellular to periplasm
   6-hydroxy-fluvastatin [extracellular space] ⇌ 6-hydroxy-fluvastatin [periplasm]

130. 7-Aminoclonazepam diffusion extracellular to periplasm
   7-Aminoclonazepam [extracellular space] ⇌ 7-Aminoclonazepam [periplasm]

131. 7-beta-OH-gliclazide-glucuronide diffusion extracellular to periplasm
   7-beta-OH-gliclazide-glucuronide [extracellular space] ⇌ 7-beta-OH-gliclazide-glucuronide [periplasm]

132. Glucuronate transport in via proton symport (in),7-beta-OH-gliclazide-glucuronide, periplasmatic
   7-beta-OH-gliclazide-glucuronide [periplasm] + proton [periplasm] → 7-beta-OH-gliclazide-glucuronide [cytosol] + proton [cytosol]

133. beta-glucuronidase reaction product export,7-beta-OH-gliclazide, periplasmatic
   7-beta-OH-gliclazide [cytosol] → 7-beta-OH-gliclazide [periplasm]

134. 7-beta-OH-gliclazide diffusion extracellular to periplasm
   7-beta-OH-gliclazide [extracellular space] ⇌ 7-beta-OH-gliclazide [periplasm]

135. 7-Dehydrochenodeoxycholate diffusion extracellular to periplasm
   7-Dehydrochenodeoxycholate [extracellular space] ⇌ 7-Dehydrochenodeoxycholate [periplasm]

136. 3alpha,12alpha-Dihydroxy-7-oxo-5beta-cholanate diffusion extracellular to periplasm
   3alpha,12alpha-Dihydroxy-7-oxo-5beta-cholanate [extracellular space] ⇌ 3alpha,12alpha-Dihydroxy-7-oxo-5beta-cholanate [periplasm]

137. Bile acid transport, 7-Dehydrocholate, periplasmatic
   3alpha,12alpha-Dihydroxy-7-oxo-5beta-cholanate [periplasm] + proton [periplasm] ⇌ 3alpha,12alpha-Dihydroxy-7-oxo-5beta-cholanate [cytosol] + proton [cytosol]

138. 7-hydroxy-Efavirenz Glucuronide diffusion extracellular to periplasm
   7-hydroxy-Efavirenz Glucuronide [extracellular space] ⇌ 7-hydroxy-Efavirenz Glucuronide [periplasm]

139. Glucuronate transport in via proton symport 7-hydroxy-Efavirenz Glucuronide, periplasmatic
   7-hydroxy-Efavirenz Glucuronide [periplasm] + proton [periplasm] → 7-hydroxy-Efavirenz Glucuronide [cytosol] + proton [cytosol]

140. beta-glucuronidase reaction product export 7-hydroxy-Efavirenz, periplasmatic
   7-hydroxy-Efavirenz [cytosol] → 7-hydroxy-Efavirenz [periplasm]

141. 7-hydroxy-Efavirenz diffusion extracellular to periplasm
   7-hydroxy-Efavirenz [extracellular space] ⇌ 7-hydroxy-Efavirenz [periplasm]

142. 8,14-Dihydroxyefavirenz Glucuronide diffusion extracellular to periplasm
   8,14-Dihydroxyefavirenz Glucuronide [extracellular space] ⇌ 8,14-Dihydroxyefavirenz Glucuronide [periplasm]

143. Glucuronate transport in via proton symport 8 14-Dihydroxyefavirenz Glucuronide, periplasmatic
   8,14-Dihydroxyefavirenz Glucuronide [periplasm] + proton [periplasm] → 8,14-Dihydroxyefavirenz Glucuronide [cytosol] + proton [cytosol]

144. beta-glucuronidase reaction product export 8 14-Dihydroxyefavirenz, periplasmatic
   8,14-Dihydroxyefavirenz [cytosol] → 8,14-Dihydroxyefavirenz [periplasm]

145. 8,14-Dihydroxyefavirenz diffusion extracellular to periplasm
   8,14-Dihydroxyefavirenz [extracellular space] ⇌ 8,14-Dihydroxyefavirenz [periplasm]

146. 8-hydroxy-Efavirenz Glucuronide diffusion extracellular to periplasm
   8-hydroxy-Efavirenz Glucuronide [extracellular space] ⇌ 8-hydroxy-Efavirenz Glucuronide [periplasm]

147. Glucuronate transport in via proton symport 8-hydroxy-Efavirenz Glucuronide, periplasmatic
   8-hydroxy-Efavirenz Glucuronide [periplasm] + proton [periplasm] → 8-hydroxy-Efavirenz Glucuronide [cytosol] + proton [cytosol]

148. beta-glucuronidase reaction product export 8-hydroxy-Efavirenz, periplasmatic
   8-hydroxy-Efavirenz [cytosol] → 8-hydroxy-Efavirenz [periplasm]

149. 8-hydroxy-Efavirenz diffusion extracellular to periplasm
   8-hydroxy-Efavirenz [extracellular space] ⇌ 8-hydroxy-Efavirenz [periplasm]

150. N-Acetyl-5-Aminosalicylic Acid permease, periplasmatic
   N-Acetyl-5-Aminosalicylic Acid [cytosol] ⇌ N-Acetyl-5-Aminosalicylic Acid [periplasm]

151. N-Acetyl-5-Aminosalicylic Acid diffusion extracellular to periplasm
   N-Acetyl-5-Aminosalicylic Acid [extracellular space] ⇌ N-Acetyl-5-Aminosalicylic Acid [periplasm]

152. acetoacetate diffusion extracellular to periplasm
   Acetoacetate [extracellular space] ⇌ Acetoacetate [periplasm]

153. Acetoacetate Transport via Proton Symport, periplasmatic
   Acetoacetate [periplasm] + proton [periplasm] ⇌ Acetoacetate [cytosol] + proton [cytosol]

154. acetaldehyde diffusion extracellular to periplasm
   Acetaldehyde [extracellular space] ⇌ Acetaldehyde [periplasm]

155. Acetaldehyde Reversible Transport, periplasmatic
   Acetaldehyde [periplasm] ⇌ Acetaldehyde [cytosol]

156. N-acetyl-D-glucosamine diffusion extracellular to periplasm
   N-acetyl-D-glucosamine [extracellular space] ⇌ N-acetyl-D-glucosamine [periplasm]

157. N-Acetyl-D-glucosamine transport via PEP:Pyr PTS, periplasmatic
   N-acetyl-D-glucosamine [periplasm] + Phosphoenolpyruvate [cytosol] → N-acetyl-D-glucosamine 6-phosphate(2-) [cytosol] + Pyruvate [cytosol]

158. N-Acetylisoniazid permease, periplasmatic
   N-Acetylisoniazid [cytosol] ⇌ N-Acetylisoniazid [periplasm]

159. N-Acetylisoniazid diffusion extracellular to periplasm
   N-Acetylisoniazid [extracellular space] ⇌ N-Acetylisoniazid [periplasm]

160. Acetaminophen glucuronide diffusion extracellular to periplasm
   Acetaminophen glucuronide [extracellular space] ⇌ Acetaminophen glucuronide [periplasm]

161. Glucuronate transport in via proton symport Acetaminophen glucuronide, periplasmatic
   Acetaminophen glucuronide [periplasm] + proton [periplasm] → Acetaminophen glucuronide [cytosol] + proton [cytosol]

162. Acetaminophen Glucuronide diffusion extracellular to periplasm
   Acetaminophen Glucuronide [extracellular space] ⇌ Acetaminophen Glucuronide [periplasm]

163. Glucuronate transport in via proton symport Acetaminophen Glucuronide, periplasmatic
   Acetaminophen Glucuronide [periplasm] + proton [periplasm] → Acetaminophen Glucuronide [cytosol] + proton [cytosol]

164. beta-glucuronidase reaction product export Acetaminophen, periplasmatic
   acetaminophen/ paracetamol [cytosol] → acetaminophen/ paracetamol [periplasm]

165. acetaminophen/ paracetamol diffusion extracellular to periplasm
   acetaminophen/ paracetamol [extracellular space] ⇌ acetaminophen/ paracetamol [periplasm]

166. Acetyl 4-Aminobenzoylglycine Glucuronide diffusion extracellular to periplasm
   Acetyl 4-Aminobenzoylglycine Glucuronide [extracellular space] ⇌ Acetyl 4-Aminobenzoylglycine Glucuronide [periplasm]

167. Glucuronate transport in via proton symport Acetyl 4-Aminobenzoylglycine Glucuronide, periplasmatic
   Acetyl 4-Aminobenzoylglycine Glucuronide [periplasm] + proton [periplasm] → Acetyl 4-Aminobenzoylglycine Glucuronide [cytosol] + proton [cytosol]

168. beta-glucuronidase reaction product export Acetyl 4-Aminobenzoylglycine, periplasmatic
   Acetyl 4-Aminobenzoylglycine [cytosol] → Acetyl 4-Aminobenzoylglycine [periplasm]

169. Acetyl 4-Aminobenzoylglycine diffusion extracellular to periplasm
   Acetyl 4-Aminobenzoylglycine [extracellular space] ⇌ Acetyl 4-Aminobenzoylglycine [periplasm]

170. acetate diffusion extracellular to periplasm
   Acetate [extracellular space] ⇌ Acetate [periplasm]

171. acetate transporter, periplasmatic
   Acetate [periplasm] ⇌ Acetate [cytosol]

172. Adenosine diffusion extracellular to periplasm
   Adenosine [extracellular space] ⇌ Adenosine [periplasm]

173. Adenosine Transport Cnt3, periplasmatic
   Adenosine [periplasm] + proton [periplasm] ⇌ Adenosine [cytosol] + proton [cytosol]

174. Adenosylcobalamin diffusion extracellular to periplasm
   Adenosylcobalamin [extracellular space] ⇌ Adenosylcobalamin [periplasm]

175. Adenosylcobalamin transport via ABC system, periplasmatic
   Adenosylcobalamin [periplasm] + ATP [cytosol] + Water [cytosol] → Adenosylcobalamin [cytosol] + ADP [cytosol] + proton [cytosol] + hydrogenphosphate [cytosol]

176. Release of B12 by SIMPle Diffusion, periplasmatic
   Adenosylcobalamin [cytosol] → Adenosylcobalamin [periplasm]

177. 2-Oxoglutarate diffusion extracellular to periplasm
   2-Oxoglutarate [extracellular space] ⇌ 2-Oxoglutarate [periplasm]

178. 2-oxoglutarate reversible transport via symport, periplasmatic
   2-Oxoglutarate [periplasm] + proton [periplasm] ⇌ 2-Oxoglutarate [cytosol] + proton [cytosol]

179. L-alanyl-L-aspartate diffusion extracellular to periplasm
   L-alanyl-L-aspartate [extracellular space] ⇌ L-alanyl-L-aspartate [periplasm]

180. L-alanyl-L-aspartate transport via ABC system, periplasmatic
   L-alanyl-L-aspartate [periplasm] + ATP [cytosol] + Water [cytosol] → ADP [cytosol] + L-alanyl-L-aspartate [cytosol] + proton [cytosol] + hydrogenphosphate [cytosol]

181. L-alanyl-L-glutamine diffusion extracellular to periplasm
   L-alanyl-L-glutamine [extracellular space] ⇌ L-alanyl-L-glutamine [periplasm]

182. L-alanyl-L-glutamine transport via ABC system, periplasmatic
   L-alanyl-L-glutamine [periplasm] + ATP [cytosol] + Water [cytosol] → ADP [cytosol] + L-alanyl-L-glutamine [cytosol] + proton [cytosol] + hydrogenphosphate [cytosol]

183. L-alanyl-L-glutamate diffusion extracellular to periplasm
   L-alanyl-L-glutamate [extracellular space] ⇌ L-alanyl-L-glutamate [periplasm]

184. L-alanyl-L-glutamate transport via ABC system, periplasmatic
   L-alanyl-L-glutamate [periplasm] + ATP [cytosol] + Water [cytosol] → ADP [cytosol] + L-alanyl-L-glutamate [cytosol] + proton [cytosol] + hydrogenphosphate [cytosol]

185. L-alanylglycine diffusion extracellular to periplasm
   L-alanylglycine [extracellular space] ⇌ L-alanylglycine [periplasm]

186. L-alanylglycine transport via ABC system, periplasmatic
   L-alanylglycine [periplasm] + ATP [cytosol] + Water [cytosol] → ADP [cytosol] + L-alanylglycine [cytosol] + proton [cytosol] + hydrogenphosphate [cytosol]

187. L-alanyl-L-histidine diffusion extracellular to periplasm
   L-alanyl-L-histidine [extracellular space] ⇌ L-alanyl-L-histidine [periplasm]

188. L-alanyl-L-histidine transport via ABC system, periplasmatic
   L-alanyl-L-histidine [periplasm] + ATP [cytosol] + Water [cytosol] → ADP [cytosol] + L-alanyl-L-histidine [cytosol] + proton [cytosol] + hydrogenphosphate [cytosol]

189. L-alanyl-L-leucine diffusion extracellular to periplasm
   L-alanyl-L-leucine [extracellular space] ⇌ L-alanyl-L-leucine [periplasm]

190. L-alanyl-L-leucine transport via ABC system, periplasmatic
   L-alanyl-L-leucine [periplasm] + ATP [cytosol] + Water [cytosol] → ADP [cytosol] + L-alanyl-L-leucine [cytosol] + proton [cytosol] + hydrogenphosphate [cytosol]

191. L-alanyl-L-threonine diffusion extracellular to periplasm
   L-alanyl-L-threonine [extracellular space] ⇌ L-alanyl-L-threonine [periplasm]

192. L-alanyl-L-threonine transport via ABC system, periplasmatic
   L-alanyl-L-threonine [periplasm] + ATP [cytosol] + Water [cytosol] → ADP [cytosol] + L-alanyl-L-threonine [cytosol] + proton [cytosol] + hydrogenphosphate [cytosol]

193. D-alanine diffusion extracellular to periplasm
   D-alanine [extracellular space] ⇌ D-alanine [periplasm]

194. D-Alanine Transport via Proton Symport, periplasmatic
   D-alanine [periplasm] + proton [periplasm] ⇌ D-alanine [cytosol] + proton [cytosol]

195. L-alanine diffusion extracellular to periplasm
   L-alanine [extracellular space] ⇌ L-alanine [periplasm]

196. Transport of Alanine via Pat4, periplasmatic
   L-alanine [periplasm] ⇌ L-alanine [cytosol]

197. L-alanine transport in via proton symport, periplasmatic
   L-alanine [periplasm] + proton [periplasm] → L-alanine [cytosol] + proton [cytosol]

198. Allantoin diffusion extracellular to periplasm
   Allantoin [extracellular space] ⇌ Allantoin [periplasm]

199. Allatoin transport in via proton symport, periplasmatic
   Allantoin [periplasm] + proton [periplasm] ⇌ Allantoin [cytosol] + proton [cytosol]

200. 4-Hydroxyalprazolam Glucuronide diffusion extracellular to periplasm
   4-Hydroxyalprazolam Glucuronide [extracellular space] ⇌ 4-Hydroxyalprazolam Glucuronide [periplasm]

201. Glucuronate transport in via proton symport 4-Hydroxyalprazolam Glucuronide, periplasmatic
   4-Hydroxyalprazolam Glucuronide [periplasm] + proton [periplasm] → 4-Hydroxyalprazolam Glucuronide [cytosol] + proton [cytosol]

202. beta-glucuronidase reaction product export 4-Hydroxyalprazolam, periplasmatic
   4-Hydroxyalprazolam [cytosol] → 4-Hydroxyalprazolam [periplasm]

203. 4-Hydroxyalprazolam diffusion extracellular to periplasm
   4-Hydroxyalprazolam [extracellular space] ⇌ 4-Hydroxyalprazolam [periplasm]

204. Alpha-Hydroxyalprazolam Glucuronide diffusion extracellular to periplasm
   Alpha-Hydroxyalprazolam Glucuronide [extracellular space] ⇌ Alpha-Hydroxyalprazolam Glucuronide [periplasm]

205. Glucuronate transport in via proton symport Alpha-Hydroxyalprazolam Glucuronide, periplasmatic
   Alpha-Hydroxyalprazolam Glucuronide [periplasm] + proton [periplasm] → Alpha-Hydroxyalprazolam Glucuronide [cytosol] + proton [cytosol]

206. beta-glucuronidase reaction product export Alpha-Hydroxyalprazolam, periplasmatic
   Alpha-Hydroxyalprazolam [cytosol] → Alpha-Hydroxyalprazolam [periplasm]

207. Alpha-Hydroxyalprazolam diffusion extracellular to periplasm
   Alpha-Hydroxyalprazolam [extracellular space] ⇌ Alpha-Hydroxyalprazolam [periplasm]

208. Desmethylalfentanil Glucuronide (AM14 Glucuronide) diffusion extracellular to periplasm
   Desmethylalfentanil Glucuronide (AM14 Glucuronide) [extracellular space] ⇌ Desmethylalfentanil Glucuronide (AM14 Glucuronide) [periplasm]

209. Glucuronate transport in via proton symport Desmethylalfentanil Glucuronide (AM14 Glucuronide), periplasmatic
   Desmethylalfentanil Glucuronide (AM14 Glucuronide) [periplasm] + proton [periplasm] → Desmethylalfentanil Glucuronide (AM14 Glucuronide) [cytosol] + proton [cytosol]

210. beta-glucuronidase reaction product export Desmethylalfentanil (AM14), periplasmatic
   Desmethylalfentanil (AM14) [cytosol] → Desmethylalfentanil (AM14) [periplasm]

211. Desmethylalfentanil (AM14) diffusion extracellular to periplasm
   Desmethylalfentanil (AM14) [extracellular space] ⇌ Desmethylalfentanil (AM14) [periplasm]

212. beta-glucuronidase reaction product export AM1c (cyclosporine), periplasmatic
   AM1c (cyclosporine) [cytosol] → AM1c (cyclosporine) [periplasm]

213. AM1c (cyclosporine) diffusion extracellular to periplasm
   AM1c (cyclosporine) [extracellular space] ⇌ AM1c (cyclosporine) [periplasm]

214. AM1c-glucuronide (cyclosporine) diffusion extracellular to periplasm
   AM1c-glucuronide (cyclosporine) [extracellular space] ⇌ AM1c-glucuronide (cyclosporine) [periplasm]

215. Glucuronate transport in via proton symport AM1c-glucuronide (cyclosporine), periplasmatic
   AM1c-glucuronide (cyclosporine) [periplasm] + proton [periplasm] → AM1c-glucuronide (cyclosporine) [cytosol] + proton [cytosol]